anandamide biosynthesis II in an organism or community that the file does not name
Subsystem of C_beijerinckii_791 (DriesClose/Validation-PaRMMoSaHN), a genome-scale metabolic model of an organism or community that the file does not name. It holds 4 reactions and 1 gene.

- CDPcholine + 1,2-Diacyl-sn-glycerol -> H+ + CMP + Lecithin in the cytosol. CDP-choline:1,2-diacyl-sn-glycerol cholinephosphotransferase (EC 2.7.8.2, 2.7.8.16), encoded by HFBJIN_07560.
- CDPcholine + 1-Alkyl-2-acetyl-sn-glycerol <-> H+ + CMP + 2-Acetyl-1-alkyl-sn-glycero-3-phosphocholine in the cytosol. CDP-choline:1-alkyl-2-acetylglycerol cholinephosphotransferase (EC 2.7.8.2, 2.7.8.16), encoded by HFBJIN_07560.
- CMP-2-trimethylaminoethylphosphonate + 1,2-Diacyl-sn-glycerol <-> H+ + CMP + Diacylglyceryl-2-trimethylaminoethylphosphonate in the cytosol. CMP-N-trimethyl-2-aminoethylphosphonate:1,2-diacylglycerol cholinephosphotransferase (EC 2.7.8.2, 2.7.8.16), encoded by HFBJIN_07560.
- CDPcholine + 1-Alkyl-2-acylglycerol <-> H+ + CMP + 1-Radyl-2-acyl-sn-glycero-3-phosphocholine in the cytosol. rxn07266 (EC 2.7.8.2, 2.7.8.16), encoded by HFBJIN_07560.